Biosynthesis of amino acids - Bacillus pumilus SH-B9
KEGG pathway bpus01230
Organism: Bacillus pumilus SH-B9 (Prokaryotes > Bacteria > Bacilli > Bacillus)
The steps and any description are KEGG's general ones. This genome's genes are matched to them by orthology.
Class: Pathway map

This map presents a modular architecture of the biosynthesis pathways of twenty amino acids, which may be viewed as consisting of the core part and its extensions. The core part is the KEGG module for conversion of three-carbon compounds from glyceraldehyde-3P to pyruvate, together with the pathways around serine and glycine. This KEGG module is the most conserved one in the KEGG MODULE database and is found in almost all the completely sequenced genomes. The extensions are the pathways containing the reaction modules RM001, RM033, RM032, and RM002 for biosynthesis of branched-chain amino acids (left) and basic amino acids (bottom), and the pathways for biosynthesis of histidine and aromatic amino acids (top right). It is interesting to note that the so-called essential amino acids that cannot be synthesized in human and other organisms generally appear in these extensions. Furthermore, the bottom extension of basic amino acids appears to be most divergent containing multiple pathways for lysine biosynthesis and multiple gene sets for arginine biosynthesis.

Valine/isoleucine biosynthesis, pyruvate => valine / 2-oxobutanoate => isoleucine (module M00019, complete in this genome):
1. Pyruvate => (S)-2-Acetolactate. (S)-2-Acetolactate + CO2 <=> 2 Pyruvate (R00226, EC 2.2.1.6). Catalysed by acetolactate synthase I/II/III large subunit: UP12_01820, UP12_12430, UP12_16925; acetolactate synthase I/III small subunit: UP12_12425.
2. (S)-2-Acetolactate <=> 3-Hydroxy-3-methyl-2-oxobutanoic acid (R05071, EC 1.1.1.86). Catalysed by ketol-acid reductoisomerase: UP12_12420.
3. 3-Hydroxy-3-methyl-2-oxobutanoic acid => (R)-2,3-Dihydroxy-3-methylbutanoate. (R)-2,3-Dihydroxy-3-methylbutanoate + NADP+ <=> 3-Hydroxy-3-methyl-2-oxobutanoic acid + NADPH + H+ (R04440, EC 1.1.1.86). Catalysed by ketol-acid reductoisomerase: UP12_12420.
  Alternative to steps 2-3: (S)-2-Acetolactate => (R)-2,3-Dihydroxy-3-methylbutanoate. (R)-2,3-Dihydroxy-3-methylbutanoate + NADP+ <=> (S)-2-Acetolactate + NADPH + H+ (R04439, EC 1.1.1.86). Catalysed by ketol-acid reductoisomerase: UP12_12420.
4. (R)-2,3-Dihydroxy-3-methylbutanoate => 3-Methyl-2-oxobutanoic acid. (R)-2,3-Dihydroxy-3-methylbutanoate <=> 3-Methyl-2-oxobutanoic acid + H2O (R04441, EC 4.2.1.9). Catalysed by dihydroxy-acid dehydratase: UP12_09810.
5. 3-Methyl-2-oxobutanoic acid <=> L-Valine. L-Valine + 2-Oxoglutarate <=> 3-Methyl-2-oxobutanoic acid + L-Glutamate (R01214, EC 2.6.1.42). Catalysed by branched-chain amino acid aminotransferase: UP12_12435, UP12_17970.
6. New starting compound: 2-Oxobutanoate => (S)-2-Aceto-2-hydroxybutanoate. Pyruvate + 2-Oxobutanoate <=> (S)-2-Aceto-2-hydroxybutanoate + CO2 (R08648, EC 2.2.1.6). Catalysed by acetolactate synthase I/II/III large subunit: UP12_01820, UP12_12430, UP12_16925; acetolactate synthase I/III small subunit: UP12_12425.
7. (S)-2-Aceto-2-hydroxybutanoate <=> (R)-3-Hydroxy-3-methyl-2-oxopentanoate (R05069, EC 1.1.1.86). Catalysed by ketol-acid reductoisomerase: UP12_12420.
8. (R)-3-Hydroxy-3-methyl-2-oxopentanoate => (R)-2,3-Dihydroxy-3-methylpentanoate. (R)-2,3-Dihydroxy-3-methylpentanoate + NADP+ <=> (R)-3-Hydroxy-3-methyl-2-oxopentanoate + NADPH + H+ (R05068, EC 1.1.1.86). Catalysed by ketol-acid reductoisomerase: UP12_12420.
9. (R)-2,3-Dihydroxy-3-methylpentanoate => (S)-3-Methyl-2-oxopentanoic acid. (R)-2,3-Dihydroxy-3-methylpentanoate <=> (S)-3-Methyl-2-oxopentanoic acid + H2O (R05070, EC 4.2.1.9). Catalysed by dihydroxy-acid dehydratase: UP12_09810.
10. (S)-3-Methyl-2-oxopentanoic acid <=> L-Isoleucine. L-Isoleucine + 2-Oxoglutarate <=> (S)-3-Methyl-2-oxopentanoic acid + L-Glutamate (R02199, EC 2.6.1.42). Catalysed by branched-chain amino acid aminotransferase: UP12_12435, UP12_17970.

Lysine biosynthesis, acetyl-DAP pathway, aspartate => lysine (module M00525, complete in this genome):
1. L-Aspartate => 4-Phospho-L-aspartate. ATP + L-Aspartate <=> ADP + 4-Phospho-L-aspartate (R00480, EC 2.7.2.4). Catalysed by aspartate kinase: UP12_02140, UP12_08200, UP12_12835.
2. 4-Phospho-L-aspartate => L-Aspartate 4-semialdehyde. L-Aspartate 4-semialdehyde + Orthophosphate + NADP+ <=> 4-Phospho-L-aspartate + NADPH + H+ (R02291, EC 1.2.1.11). Catalysed by aspartate-semialdehyde dehydrogenase: UP12_08195.
3. L-Aspartate 4-semialdehyde => (2S,4S)-4-Hydroxy-2,3,4,5-tetrahydrodipicolinate. L-Aspartate 4-semialdehyde + Pyruvate <=> (2S,4S)-4-Hydroxy-2,3,4,5-tetrahydrodipicolinate + H2O (R10147, EC 4.3.3.7). Catalysed by 4-hydroxy-tetrahydrodipicolinate synthase: UP12_01855, UP12_05975, UP12_08205.
4. (2S,4S)-4-Hydroxy-2,3,4,5-tetrahydrodipicolinate => 2,3,4,5-Tetrahydrodipicolinate. 2,3,4,5-Tetrahydrodipicolinate + NAD+ + H2O <=> (2S,4S)-4-Hydroxy-2,3,4,5-tetrahydrodipicolinate + NADH + H+ (R04198, EC 1.17.1.8). Catalysed by 4-hydroxy-tetrahydrodipicolinate reductase: UP12_10085. Alternatively: 2,3,4,5-Tetrahydrodipicolinate + NADP+ + H2O <=> (2S,4S)-4-Hydroxy-2,3,4,5-tetrahydrodipicolinate + NADPH + H+ (R04199, EC 1.17.1.8). Catalysed by 4-hydroxy-tetrahydrodipicolinate reductase: UP12_10085.
5. 2,3,4,5-Tetrahydrodipicolinate => N-Acetyl-L-2-amino-6-oxopimelate. 2,3,4,5-Tetrahydrodipicolinate + Acetyl-CoA + H2O <=> N-Acetyl-L-2-amino-6-oxopimelate + CoA (R04364, EC 2.3.1.89). Catalysed by tetrahydrodipicolinate N-acetyltransferase: UP12_06870.
6. N-Acetyl-L-2-amino-6-oxopimelate => N6-Acetyl-LL-2,6-diaminoheptanedioate. N6-Acetyl-LL-2,6-diaminoheptanedioate + 2-Oxoglutarate <=> N-Acetyl-L-2-amino-6-oxopimelate + L-Glutamate (R04467, EC 2.6.1.-). Catalysed by aminotransferase: UP12_06755.
7. N6-Acetyl-LL-2,6-diaminoheptanedioate => LL-2,6-Diaminoheptanedioate. N6-Acetyl-LL-2,6-diaminoheptanedioate + H2O <=> Acetate + LL-2,6-Diaminoheptanedioate (R02733, EC 3.5.1.47). Catalysed by N-acetyldiaminopimelate deacetylase: UP12_06875.
8. LL-2,6-Diaminoheptanedioate <=> meso-2,6-Diaminoheptanedioate (R02735, EC 5.1.1.7). Catalysed by diaminopimelate epimerase: UP12_15145.
9. meso-2,6-Diaminoheptanedioate => L-Lysine. meso-2,6-Diaminoheptanedioate <=> L-Lysine + CO2 (R00451, EC 4.1.1.20). Catalysed by diaminopimelate decarboxylase: UP12_10510.

Methionine biosynthesis, aspartate => homoserine => methionine (module M00017, complete in this genome):
1. L-Aspartate => 4-Phospho-L-aspartate. Reaction R00480 (UP12_02140, UP12_08200, UP12_12835), as in step 1 of module M00525.
2. 4-Phospho-L-aspartate => L-Aspartate 4-semialdehyde. Reaction R02291 (UP12_08195), as in step 2 of module M00525.
3. L-Aspartate 4-semialdehyde => L-Homoserine. L-Homoserine + NAD+ <=> L-Aspartate 4-semialdehyde + NADH + H+ (R01773, EC 1.1.1.3). Catalysed by homoserine dehydrogenase: UP12_15190. Alternatively: L-Homoserine + NADP+ <=> L-Aspartate 4-semialdehyde + NADPH + H+ (R01775, EC 1.1.1.3). Catalysed by homoserine dehydrogenase: UP12_15190.
4. L-Homoserine => O-Succinyl-L-homoserine. Succinyl-CoA + L-Homoserine <=> CoA + O-Succinyl-L-homoserine (R01777, EC 2.3.1.46). Catalysed by homoserine O-succinyltransferase/O-acetyltransferase: UP12_09835.
5. O-Succinyl-L-homoserine => L-Cystathionine. O-Succinyl-L-homoserine + L-Cysteine <=> L-Cystathionine + Succinate (R03260, EC 2.5.1.48). Catalysed by cystathionine gamma-synthase: UP12_05925.
6. From the product of step 3: L-Homoserine => O-Phospho-L-homoserine. ATP + L-Homoserine <=> ADP + O-Phospho-L-homoserine (R01771, EC 2.7.1.39). Catalysed by homoserine kinase: UP12_15180.
7. O-Phospho-L-homoserine => L-Cystathionine. Reaction R13363. No gene is listed for this step.
8. L-Cystathionine => L-Homocysteine. L-Cystathionine + H2O <=> L-Homocysteine + Ammonia + Pyruvate (R01286, EC 4.4.1.13). Catalysed by cysteine-S-conjugate beta-lyase: UP12_05930; cysteine-S-conjugate beta-lyase: UP12_14835.
9. L-Homocysteine => L-Methionine. 5-Methyltetrahydrofolate + L-Homocysteine <=> Tetrahydrofolate + L-Methionine (R00946, EC 2.1.1.13). Catalysed by 5-methyltetrahydrofolate--homocysteine methyltransferase: UP12_05485; methionine synthase / methylenetetrahydrofolate reductase (NADH): UP12_05490. Alternatively: 5-Methyltetrahydropteroyltri-L-glutamate + L-Homocysteine <=> Tetrahydropteroyltri-L-glutamate + L-Methionine (R04405, EC 2.1.1.14). Catalysed by 5-methyltetrahydropteroyltriglutamate--homocysteine methyltransferase: UP12_06415.

Histidine biosynthesis, PRPP => histidine (module M00026, complete in this genome):
1. 5-Phospho-alpha-D-ribose 1-diphosphate => 1-(5-Phospho-D-ribosyl)-ATP. 1-(5-Phospho-D-ribosyl)-ATP + Diphosphate <=> ATP + 5-Phospho-alpha-D-ribose 1-diphosphate (R01071, EC 2.4.2.17). Catalysed by ATP phosphoribosyltransferase: UP12_16275; ATP phosphoribosyltransferase regulatory subunit: UP12_16280.
2. 1-(5-Phospho-D-ribosyl)-ATP => Phosphoribosyl-AMP. 1-(5-Phospho-D-ribosyl)-ATP + H2O <=> Phosphoribosyl-AMP + Diphosphate (R04035, EC 3.6.1.31). Catalysed by phosphoribosyl-AMP cyclohydrolase / phosphoribosyl-ATP pyrophosphohydrolase: UP12_16245.
3. Phosphoribosyl-AMP => 5-(5-Phospho-D-ribosylaminoformimino)-1-(5-phosphoribosyl)-imidazole-4-carboxamide. Phosphoribosyl-AMP + H2O <=> 5-(5-Phospho-D-ribosylaminoformimino)-1-(5-phosphoribosyl)-imidazole-4-carboxamide (R04037, EC 3.5.4.19). Catalysed by phosphoribosyl-AMP cyclohydrolase / phosphoribosyl-ATP pyrophosphohydrolase: UP12_16245.
4. 5-(5-Phospho-D-ribosylaminoformimino)-1-(5-phosphoribosyl)-imidazole-4-carboxamide <=> N-(5'-Phospho-D-1'-ribulosylformimino)-5-amino-1-(5''-phospho-D-ribosyl)-4-imidazolecarboxamide (R04640, EC 5.3.1.16). Catalysed by phosphoribosylformimino-5-aminoimidazole carboxamide ribotide isomerase: UP12_16255.
5. N-(5'-Phospho-D-1'-ribulosylformimino)-5-amino-1-(5''-phospho-D-ribosyl)-4-imidazolecarboxamide => D-erythro-1-(Imidazol-4-yl)glycerol 3-phosphate. N-(5'-Phospho-D-1'-ribulosylformimino)-5-amino-1-(5''-phospho-D-ribosyl)-4-imidazolecarboxamide + L-Glutamine <=> D-erythro-1-(Imidazol-4-yl)glycerol 3-phosphate + 1-(5'-Phosphoribosyl)-5-amino-4-imidazolecarboxamide + L-Glutamate (R04558, EC 4.3.2.10). Catalysed by imidazole glycerol-phosphate synthase subunit HisF: UP12_16250; imidazole glycerol-phosphate synthase subunit HisH: hisH (UP12_16260).
6. D-erythro-1-(Imidazol-4-yl)glycerol 3-phosphate => 3-(Imidazol-4-yl)-2-oxopropyl phosphate. D-erythro-1-(Imidazol-4-yl)glycerol 3-phosphate <=> 3-(Imidazol-4-yl)-2-oxopropyl phosphate + H2O (R03457, EC 4.2.1.19). Catalysed by imidazoleglycerol-phosphate dehydratase: UP12_16265.
7. 3-(Imidazol-4-yl)-2-oxopropyl phosphate => L-Histidinol phosphate. L-Histidinol phosphate + 2-Oxoglutarate <=> 3-(Imidazol-4-yl)-2-oxopropyl phosphate + L-Glutamate (R03243, EC 2.6.1.9). Catalysed by histidinol-phosphate aminotransferase: UP12_10150.
8. L-Histidinol phosphate => L-Histidinol. L-Histidinol phosphate + H2O <=> L-Histidinol + Orthophosphate (R03013, EC 3.1.3.15). Catalysed by histidinol-phosphatase (PHP family): UP12_13345.
9. L-Histidinol => L-Histidinal. L-Histidinol + NAD+ <=> L-Histidinal + NADH + H+ (R03012, EC 1.1.1.23). Catalysed by histidinol dehydrogenase: UP12_16270.
10. L-Histidinal => L-Histidine. L-Histidinal + H2O + NAD+ <=> L-Histidine + NADH + H+ (R01163, EC 1.1.1.23). Catalysed by histidinol dehydrogenase: UP12_16270.

Shikimate pathway, phosphoenolpyruvate + erythrose-4P => chorismate (module M00022, complete in this genome):
1. Phosphoenolpyruvate + D-Erythrose 4-phosphate => 2-Dehydro-3-deoxy-D-arabino-heptonate 7-phosphate. Phosphoenolpyruvate + D-Erythrose 4-phosphate + H2O <=> 2-Dehydro-3-deoxy-D-arabino-heptonate 7-phosphate + Orthophosphate (R01826, EC 2.5.1.54). Catalysed by 3-deoxy-7-phosphoheptulonate synthase / chorismate mutase: UP12_13420.
2. 2-Dehydro-3-deoxy-D-arabino-heptonate 7-phosphate => 3-Dehydroquinate. 2-Dehydro-3-deoxy-D-arabino-heptonate 7-phosphate <=> 3-Dehydroquinate + Orthophosphate (R03083, EC 4.2.3.4). Catalysed by 3-dehydroquinate synthase: UP12_10190.
3. 3-Dehydroquinate => 3-Dehydroshikimate. 3-Dehydroquinate <=> 3-Dehydroshikimate + H2O (R03084, EC 4.2.1.10). Catalysed by 3-dehydroquinate dehydratase I: UP12_01815; 3-dehydroquinate dehydratase II: UP12_11065.
4. 3-Dehydroshikimate => Shikimate. Shikimate + NADP+ <=> 3-Dehydroshikimate + NADPH + H+ (R02413, EC 1.1.1.25). Catalysed by shikimate dehydrogenase: UP12_11660.
5. Shikimate => Shikimate 3-phosphate. ATP + Shikimate <=> ADP + Shikimate 3-phosphate (R02412, EC 2.7.1.71). Catalysed by shikimate kinase: UP12_01850.
6. Shikimate 3-phosphate => 5-O-(1-Carboxyvinyl)-3-phosphoshikimate. Phosphoenolpyruvate + Shikimate 3-phosphate <=> Orthophosphate + 5-O-(1-Carboxyvinyl)-3-phosphoshikimate (R03460, EC 2.5.1.19). Catalysed by 3-phosphoshikimate 1-carboxyvinyltransferase: UP12_10140.
7. 5-O-(1-Carboxyvinyl)-3-phosphoshikimate => Chorismate. 5-O-(1-Carboxyvinyl)-3-phosphoshikimate <=> Chorismate + Orthophosphate (R01714, EC 4.2.3.5). Catalysed by chorismate synthase: UP12_10195.

Glycolysis, core module involving three-carbon compounds (module M00002, complete in this genome):
1. Glycerone phosphate <=> D-Glyceraldehyde 3-phosphate. D-Glyceraldehyde 3-phosphate <=> Glycerone phosphate (R01015, EC 5.3.1.1). Catalysed by triosephosphate isomerase (TIM): tpiA (UP12_15920).
2. D-Glyceraldehyde 3-phosphate <=> 3-Phospho-D-glyceroyl phosphate. D-Glyceraldehyde 3-phosphate + Orthophosphate + NAD+ <=> 3-Phospho-D-glyceroyl phosphate + NADH + H+ (R01061, EC 1.2.1.12, 1.2.1.59). Catalysed by glyceraldehyde 3-phosphate dehydrogenase (phosphorylating): UP12_15930; glyceraldehyde-3-phosphate dehydrogenase (NAD(P)+) (phosphorylating): UP12_13040. Alternatively: D-Glyceraldehyde 3-phosphate + Orthophosphate + NADP+ <=> 3-Phospho-D-glyceroyl phosphate + NADPH + H+ (R01063, EC 1.2.1.59). Catalysed by glyceraldehyde-3-phosphate dehydrogenase (NAD(P)+) (phosphorylating): UP12_13040.
3. 3-Phospho-D-glyceroyl phosphate <=> 3-Phospho-D-glycerate. ATP + 3-Phospho-D-glycerate <=> ADP + 3-Phospho-D-glyceroyl phosphate (R01512, EC 2.7.2.3). Catalysed by phosphoglycerate kinase: pgk (UP12_15925).
4. 3-Phospho-D-glycerate <=> 2-Phospho-D-glycerate. 2-Phospho-D-glycerate <=> 3-Phospho-D-glycerate (R01518, EC 5.4.2.11, 5.4.2.12). Catalysed by 2,3-bisphosphoglycerate-dependent phosphoglycerate mutase: UP12_04565; 2,3-bisphosphoglycerate-independent phosphoglycerate mutase: UP12_15915.
5. 2-Phospho-D-glycerate <=> Phosphoenolpyruvate. 2-Phospho-D-glycerate <=> Phosphoenolpyruvate + H2O (R00658, EC 4.2.1.11). Catalysed by enolase 1/2/3: eno (UP12_15910).
6. Phosphoenolpyruvate => Pyruvate. ATP + Pyruvate <=> ADP + Phosphoenolpyruvate (R00200, EC 2.7.1.40). Catalysed by pyruvate kinase: UP12_13105.

Ornithine biosynthesis, glutamate => ornithine (module M00028, complete in this genome):
1. L-Glutamate => N-Acetyl-L-glutamate. Acetyl-CoA + L-Glutamate <=> CoA + N-Acetyl-L-glutamate (R00259, EC 2.3.1.1). Catalysed by glutamate N-acetyltransferase / amino-acid N-acetyltransferase: UP12_05570.
2. N-Acetyl-L-glutamate => N-Acetyl-L-glutamate 5-phosphate. ATP + N-Acetyl-L-glutamate <=> ADP + N-Acetyl-L-glutamate 5-phosphate (R02649, EC 2.7.2.8). Catalysed by acetylglutamate kinase: UP12_05575.
3. N-Acetyl-L-glutamate 5-phosphate => N-Acetyl-L-glutamate 5-semialdehyde. N-Acetyl-L-glutamate 5-semialdehyde + Orthophosphate + NADP+ <=> N-Acetyl-L-glutamate 5-phosphate + NADPH + H+ (R03443, EC 1.2.1.38). Catalysed by N-acetyl-gamma-glutamyl-phosphate reductase: UP12_05565.
4. N-Acetyl-L-glutamate 5-semialdehyde => N-Acetylornithine. N-Acetylornithine + 2-Oxoglutarate <=> N-Acetyl-L-glutamate 5-semialdehyde + L-Glutamate (R02283, EC 2.6.1.11). Catalysed by acetylornithine/N-succinyldiaminopimelate aminotransferase: argD (UP12_05580).
5. N-Acetylornithine => L-Ornithine. N-Acetylornithine + H2O <=> Acetate + L-Ornithine (R00669, EC 3.5.1.16). Catalysed by acetylornithine deacetylase: UP12_03425. Alternatively: N-Acetylornithine + L-Glutamate <=> L-Ornithine + N-Acetyl-L-glutamate (R02282, EC 2.3.1.35). Catalysed by glutamate N-acetyltransferase / amino-acid N-acetyltransferase: UP12_05570.

Cysteine biosynthesis, methionine => cysteine (module M00609, complete in this genome):
1. L-Methionine => S-Adenosyl-L-methionine. Orthophosphate + Diphosphate + S-Adenosyl-L-methionine <=> ATP + L-Methionine + H2O (R00177, EC 2.5.1.6). Catalysed by S-adenosylmethionine synthetase: UP12_13740.
2. S-Adenosyl-L-methionine <=> S-Adenosyl-L-homocysteine (R10404, EC 2.1.1.-). Catalysed by putative AdoMet-dependent methyltransferase: UP12_11900.
3. S-Adenosyl-L-homocysteine => S-Ribosyl-L-homocysteine. S-Adenosyl-L-homocysteine + H2O <=> S-Ribosyl-L-homocysteine + Adenine (R00194, EC 3.2.2.9). Catalysed by adenosylhomocysteine nucleosidase: UP12_11895.
4. S-Ribosyl-L-homocysteine => L-Homocysteine. S-Ribosyl-L-homocysteine <=> (S)-4,5-Dihydroxypentane-2,3-dione + L-Homocysteine (R01291, EC 4.4.1.21). Catalysed by S-ribosylhomocysteine lyase: UP12_13840.
5. L-Homocysteine => L-Cystathionine. O-Acetyl-L-serine + L-Homocysteine <=> L-Cystathionine + Acetate (R10305, EC 2.5.1.134). Catalysed by cystathionine beta-synthase (O-acetyl-L-serine): UP12_11890.
6. L-Cystathionine => L-Cysteine. L-Cystathionine + H2O <=> L-Cysteine + Ammonia + 2-Oxobutanoate (R01001, EC 4.4.1.1). Catalysed by cystathionine gamma-lyase / homocysteine desulfhydrase: UP12_11885.

Pentose phosphate pathway, non-oxidative phase, fructose-6P => ribose-5P (module M00007, complete in this genome):
1. D-Fructose 6-phosphate + D-Glyceraldehyde 3-phosphate <=> D-Erythrose 4-phosphate + D-Xylulose 5-phosphate (R01067, EC 2.2.1.1). Catalysed by transketolase: UP12_08700.
2. D-Erythrose 4-phosphate + D-Fructose 6-phosphate <=> Sedoheptulose 7-phosphate + D-Glyceraldehyde 3-phosphate. Sedoheptulose 7-phosphate + D-Glyceraldehyde 3-phosphate <=> D-Erythrose 4-phosphate + D-Fructose 6-phosphate (R08575, EC 2.2.1.2). Catalysed by transaldolase: UP12_17320.
3. Sedoheptulose 7-phosphate + D-Glyceraldehyde 3-phosphate <=> D-Ribose 5-phosphate + D-Xylulose 5-phosphate (R01641, EC 2.2.1.1). Catalysed by transketolase: UP12_08700.
4. D-Xylulose 5-phosphate <=> D-Ribulose 5-phosphate. D-Ribulose 5-phosphate <=> D-Xylulose 5-phosphate (R01529, EC 5.1.3.1). Catalysed by ribulose-phosphate 3-epimerase: UP12_07690.
5. D-Ribulose 5-phosphate <=> D-Ribose 5-phosphate. D-Ribose 5-phosphate <=> D-Ribulose 5-phosphate (R01056, EC 5.3.1.6). Catalysed by ribose 5-phosphate isomerase B: UP12_17235.

Formaldehyde assimilation, ribulose monophosphate pathway (module M00345, complete in this genome):
1. D-Ribulose 5-phosphate + Formaldehyde <=> D-arabino-Hex-3-ulose 6-phosphate (R05338, EC 4.1.2.43). Catalysed by 3-hexulose-6-phosphate synthase: UP12_11780.
2. D-arabino-Hex-3-ulose 6-phosphate <=> D-Fructose 6-phosphate (R05339, EC 5.3.1.27). Catalysed by 6-phospho-3-hexuloisomerase: UP12_11775.
3. D-Fructose 6-phosphate <=> D-Fructose 1,6-bisphosphate. ATP + D-Fructose 6-phosphate <=> ADP + D-Fructose 1,6-bisphosphate (R00756, EC 2.7.1.11). Catalysed by 6-phosphofructokinase 1: UP12_13110.
4. D-Fructose 1,6-bisphosphate <=> D-Glyceraldehyde 3-phosphate. D-Fructose 1,6-bisphosphate <=> Glycerone phosphate + D-Glyceraldehyde 3-phosphate (R01068, EC 4.1.2.13). Catalysed by fructose-bisphosphate aldolase, class II: UP12_17325.

Serine biosynthesis, glycerate-3P => serine (module M00020, complete in this genome):
1. 3-Phospho-D-glycerate <=> 3-Phosphonooxypyruvate. 3-Phospho-D-glycerate + NAD+ <=> 3-Phosphonooxypyruvate + NADH + H+ (R01513, EC 1.1.1.95). Catalysed by D-3-phosphoglycerate dehydrogenase / 2-oxoglutarate reductase: UP12_10375.
2. 3-Phosphonooxypyruvate <=> O-Phospho-L-serine. O-Phospho-L-serine + 2-Oxoglutarate <=> 3-Phosphonooxypyruvate + L-Glutamate (R04173, EC 2.6.1.52). Catalysed by phosphoserine aminotransferase: UP12_05105.
3. O-Phospho-L-serine => L-Serine. O-Phospho-L-serine + H2O <=> L-Serine + Orthophosphate (R00582, EC 3.1.3.3). Catalysed by phosphoserine phosphatase: UP12_12990.

Citrate cycle, first carbon oxidation, oxaloacetate => 2-oxoglutarate (module M00010, complete in this genome):
1. Oxaloacetate + Acetyl-CoA => Citrate. Citrate + CoA <=> Acetyl-CoA + H2O + Oxaloacetate (R00351, EC 2.3.3.1, 2.3.3.5). Catalysed by citrate synthase: UP12_09460, UP12_13085.
2. Citrate => Isocitrate. Citrate <=> cis-Aconitate + H2O (R01325, EC 4.2.1.3). Catalysed by aconitate hydratase: UP12_08750. Then: Isocitrate <=> cis-Aconitate + H2O (R01900, EC 4.2.1.3). Catalysed by aconitate hydratase: UP12_08750. Alternatively: Citrate <=> Isocitrate (R01324, EC 4.2.1.3). Catalysed by aconitate hydratase: UP12_08750.
3. Isocitrate => 2-Oxoglutarate. Isocitrate + NADP+ <=> Oxalosuccinate + NADPH + H+ (R01899, EC 1.1.1.42). Catalysed by isocitrate dehydrogenase: UP12_13080. Then: Oxalosuccinate <=> 2-Oxoglutarate + CO2 (R00268, EC 1.1.1.42). Catalysed by isocitrate dehydrogenase: UP12_13080. Alternatively: Isocitrate + NADP+ <=> 2-Oxoglutarate + CO2 + NADPH + H+ (R00267, EC 1.1.1.42). Catalysed by isocitrate dehydrogenase: UP12_13080.

Proline biosynthesis, glutamate => proline (module M00015, complete in this genome):
1. L-Glutamate => L-Glutamyl 5-phosphate. ATP + L-Glutamate <=> ADP + L-Glutamyl 5-phosphate (R00239, EC 2.7.2.11). Catalysed by glutamate 5-kinase: UP12_06375, UP12_09335.
2. L-Glutamyl 5-phosphate => L-Glutamate 5-semialdehyde. L-Glutamate 5-semialdehyde + Orthophosphate + NADP+ <=> L-Glutamyl 5-phosphate + NADPH + H+ (R03313, EC 1.2.1.41). Catalysed by glutamate-5-semialdehyde dehydrogenase: proA (UP12_06380), proA (UP12_09330).
3. L-Glutamate 5-semialdehyde => (S)-1-Pyrroline-5-carboxylate. L-Glutamate 5-semialdehyde <=> (S)-1-Pyrroline-5-carboxylate + H2O (R03314). Non-enzymatic.
4. (S)-1-Pyrroline-5-carboxylate => L-Proline. L-Proline + NADP+ <=> (S)-1-Pyrroline-5-carboxylate + NADPH + H+ (R01251, EC 1.5.1.2). Catalysed by pyrroline-5-carboxylate reductase: UP12_06270, UP12_09340, UP12_10720.

Arginine biosynthesis, ornithine => arginine (module M00844, complete in this genome):
1. Carbamoyl phosphate + L-Ornithine => L-Citrulline. Carbamoyl phosphate + L-Ornithine <=> Orthophosphate + L-Citrulline (R01398, EC 2.1.3.3). Catalysed by ornithine carbamoyltransferase: UP12_05595.
2. L-Citrulline + L-Aspartate => N-(L-Arginino)succinate. ATP + L-Citrulline + L-Aspartate <=> AMP + Diphosphate + N-(L-Arginino)succinate (R01954, EC 6.3.4.5). Catalysed by argininosuccinate synthase: UP12_13185.
3. N-(L-Arginino)succinate => L-Arginine + Fumarate. N-(L-Arginino)succinate <=> Fumarate + L-Arginine (R01086, EC 4.3.2.1). Catalysed by argininosuccinate lyase: UP12_13180.

Cysteine biosynthesis, serine => cysteine (module M00021, complete in this genome):
1. L-Serine => O-Acetyl-L-serine. L-Serine + Acetyl-CoA <=> O-Acetyl-L-serine + CoA (R00586, EC 2.3.1.30). Catalysed by serine O-acetyltransferase: UP12_00615, UP12_05445.
2. O-Acetyl-L-serine + Hydrogen sulfide => L-Cysteine. O-Acetyl-L-serine + Hydrogen sulfide <=> L-Cysteine + Acetate (R00897, EC 2.5.1.47). Catalysed by cysteine synthase: UP12_00440, UP12_13525.

Lysine biosynthesis, succinyl-DAP pathway, aspartate => lysine (module M00016, partly present):
1. L-Aspartate => 4-Phospho-L-aspartate. Reaction R00480 (UP12_02140, UP12_08200, UP12_12835), as in step 1 of module M00525.
2. 4-Phospho-L-aspartate => L-Aspartate 4-semialdehyde. Reaction R02291 (UP12_08195), as in step 2 of module M00525.
3. L-Aspartate 4-semialdehyde => (2S,4S)-4-Hydroxy-2,3,4,5-tetrahydrodipicolinate. Reaction R10147 (UP12_01855, UP12_05975, UP12_08205), as in step 3 of module M00525.
4. (2S,4S)-4-Hydroxy-2,3,4,5-tetrahydrodipicolinate => 2,3,4,5-Tetrahydrodipicolinate. Reaction R04198 (UP12_10085), as in step 4 of module M00525. Alternatively: Reaction R04199 (UP12_10085), as in step 4 of module M00525.
5. 2,3,4,5-Tetrahydrodipicolinate => N-Succinyl-2-L-amino-6-oxoheptanedioate. Reaction R04365. No gene is listed for this step.
6. N-Succinyl-2-L-amino-6-oxoheptanedioate => N-Succinyl-LL-2,6-diaminoheptanedioate. N-Succinyl-LL-2,6-diaminoheptanedioate + 2-Oxoglutarate <=> N-Succinyl-2-L-amino-6-oxoheptanedioate + L-Glutamate (R04475, EC 2.6.1.17). Catalysed by acetylornithine/N-succinyldiaminopimelate aminotransferase: argD.
7. N-Succinyl-LL-2,6-diaminoheptanedioate => LL-2,6-Diaminoheptanedioate. N-Succinyl-LL-2,6-diaminoheptanedioate + H2O <=> Succinate + LL-2,6-Diaminoheptanedioate (R02734, EC 3.5.1.18). Catalysed by succinyl-diaminopimelate desuccinylase: UP12_13535.
8. LL-2,6-Diaminoheptanedioate => meso-2,6-Diaminoheptanedioate. Reaction R02735 (UP12_15145), as in step 8 of module M00525.
9. meso-2,6-Diaminoheptanedioate => L-Lysine. Reaction R00451 (UP12_10510), as in step 9 of module M00525.

Tryptophan biosynthesis, chorismate => tryptophan (module M00023, partly present):
1. Chorismate => Anthranilate. Chorismate + Ammonia <=> Anthranilate + Pyruvate + H2O (R00985, EC 4.1.3.27). Catalysed by anthranilate synthase component I: UP12_10180. Alternatively: Chorismate + L-Glutamine <=> Anthranilate + Pyruvate + L-Glutamate (R00986, EC 4.1.3.27). Catalysed by anthranilate synthase component I: UP12_10180.
2. Anthranilate => N-(5-Phospho-D-ribosyl)anthranilate. N-(5-Phospho-D-ribosyl)anthranilate + Diphosphate <=> Anthranilate + 5-Phospho-alpha-D-ribose 1-diphosphate (R01073, EC 2.4.2.18). Catalysed by anthranilate phosphoribosyltransferase: trpD (UP12_10175).
3. N-(5-Phospho-D-ribosyl)anthranilate <=> 1-(2-Carboxyphenylamino)-1-deoxy-D-ribulose 5-phosphate (R03509, EC 5.3.1.24). Catalysed by phosphoribosylanthranilate isomerase: UP12_10165.
4. 1-(2-Carboxyphenylamino)-1-deoxy-D-ribulose 5-phosphate => Indoleglycerol phosphate. 1-(2-Carboxyphenylamino)-1-deoxy-D-ribulose 5-phosphate <=> Indoleglycerol phosphate + CO2 + H2O (R03508, EC 4.1.1.48). Catalysed by indole-3-glycerol phosphate synthase: UP12_10170.
5. Indoleglycerol phosphate => L-Tryptophan. L-Serine + Indoleglycerol phosphate <=> L-Tryptophan + D-Glyceraldehyde 3-phosphate + H2O (R02722, EC 4.2.1.20). Catalysed by tryptophan synthase alpha chain: UP12_10155; tryptophan synthase beta chain: UP12_10160.

Phenylalanine biosynthesis, chorismate => phenylpyruvate => phenylalanine (module M00024, partly present):
1. Chorismate <=> Prephenate (R01715, EC 5.4.99.5). Catalysed by chorismate mutase: UP12_10185; chorismate mutase: UP12_12225; 3-deoxy-7-phosphoheptulonate synthase / chorismate mutase: UP12_13420.
2. Prephenate => Phenylpyruvate. Prephenate <=> Phenylpyruvate + H2O + CO2 (R01373, EC 4.2.1.51). Catalysed by prephenate dehydratase: UP12_12220.
3. Phenylpyruvate => L-Phenylalanine. L-Phenylalanine + 2-Oxoglutarate <=> Phenylpyruvate + L-Glutamate (R00694, EC 2.6.1.9). Catalysed by histidinol-phosphate aminotransferase: UP12_10150.

Tyrosine biosynthesis, chorismate => HPP => tyrosine (module M00025, partly present):
1. Chorismate => Prephenate. Reaction R01715 (UP12_10185, UP12_12225, UP12_13420), as in step 1 of module M00024.
2. Prephenate => 3-(4-Hydroxyphenyl)pyruvate. Prephenate + NAD+ <=> 3-(4-Hydroxyphenyl)pyruvate + CO2 + NADH + H+ (R01728, EC 1.3.1.12). Catalysed by prephenate dehydrogenase: UP12_10145.
3. 3-(4-Hydroxyphenyl)pyruvate => L-Tyrosine. L-Tyrosine + 2-Oxoglutarate <=> 3-(4-Hydroxyphenyl)pyruvate + L-Glutamate (R00734, EC 2.6.1.9). Catalysed by histidinol-phosphate aminotransferase: UP12_10150.

Isoleucine biosynthesis, pyruvate => 2-oxobutanoate (module M00535, partly present):
1. Pyruvate => (R)-2-Methylmalate. Reaction R07399. No gene is listed for this step.
2. (R)-2-Methylmalate => 2-Methylmaleate. (R)-2-Methylmalate <=> 2-Methylmaleate + H2O (R03896, EC 4.2.1.35). Catalysed by 3-isopropylmalate/(R)-2-methylmalate dehydratase large subunit: UP12_12405; 3-isopropylmalate/(R)-2-methylmalate dehydratase small subunit: UP12_12400.
3. 2-Methylmaleate => D-erythro-3-Methylmalate. 2-Methylmaleate + H2O <=> D-erythro-3-Methylmalate (R03898, EC 4.2.1.35). Catalysed by 3-isopropylmalate/(R)-2-methylmalate dehydratase large subunit: UP12_12405; 3-isopropylmalate/(R)-2-methylmalate dehydratase small subunit: UP12_12400.
4. D-erythro-3-Methylmalate => 2-Oxobutanoate. 2-Oxobutanoate + CO2 + NADH + H+ <=> D-erythro-3-Methylmalate + NAD+ (R00994, EC 1.1.1.85). Catalysed by 3-isopropylmalate dehydrogenase: UP12_12410.

Further reactions:
  N-Acetyl-L-citrulline => L-Citrulline. N-Acetyl-L-citrulline + H2O <=> Acetate + L-Citrulline (R09107, EC 3.5.1.16). Catalysed by acetylornithine deacetylase: UP12_03425.
  L-Threonine => 2-Oxobutanoate. L-Threonine <=> 2-Oxobutanoate + Ammonia (R00996, EC 4.3.1.19). Catalysed by threonine dehydratase: UP12_09760.
  L-Arginine => L-Ornithine + Urea. L-Arginine + H2O <=> L-Ornithine + Urea (R00551, EC 3.5.3.1). Catalysed by arginase: UP12_01050.
  O-Phospho-L-homoserine => L-Threonine. O-Phospho-L-homoserine + H2O <=> L-Threonine + Orthophosphate (R01466, EC 4.2.3.1). Catalysed by threonine synthase: UP12_08880, UP12_15185.
  L-Arogenate => L-Phenylalanine. L-Arogenate <=> L-Phenylalanine + H2O + CO2 (R00691, EC 4.2.1.51). Catalysed by prephenate dehydratase: UP12_12220.
  D-Ribose 5-phosphate => 5-Phospho-alpha-D-ribose 1-diphosphate. ATP + D-Ribose 5-phosphate <=> AMP + 5-Phospho-alpha-D-ribose 1-diphosphate (R01049, EC 2.7.6.1). Catalysed by ribose-phosphate pyrophosphokinase: UP12_00320.
  L-Aspartate 4-semialdehyde => L-2,4-Diaminobutanoate. L-Glutamate + L-Aspartate 4-semialdehyde <=> 2-Oxoglutarate + L-2,4-Diaminobutanoate (R06977, EC 2.6.1.76). Catalysed by diaminobutyrate-2-oxoglutarate transaminase: UP12_05450.
  Pyruvate => Oxaloacetate. ATP + Pyruvate + HCO3- <=> ADP + Orthophosphate + Oxaloacetate (R00344, EC 6.4.1.1). Catalysed by pyruvate carboxylase: UP12_07190.
  3-Methyl-2-oxobutanoic acid => alpha-Isopropylmalate. alpha-Isopropylmalate + CoA <=> Acetyl-CoA + 3-Methyl-2-oxobutanoic acid + H2O (R01213, EC 2.3.3.13). Catalysed by 2-isopropylmalate synthase: UP12_12415.
  alpha-Isopropylmalate => (2R,3S)-3-Isopropylmalate. (2R,3S)-3-Isopropylmalate <=> alpha-Isopropylmalate (R10170, EC 4.2.1.33). Catalysed by 3-isopropylmalate/(R)-2-methylmalate dehydratase large subunit: UP12_12405; 3-isopropylmalate/(R)-2-methylmalate dehydratase small subunit: UP12_12400.
  (2R,3S)-3-Isopropylmalate => 4-Methyl-2-oxopentanoate. (2R,3S)-3-Isopropylmalate + NAD+ <=> 4-Methyl-2-oxopentanoate + CO2 + NADH + H+ (R10052, EC 1.1.1.85). Catalysed by 3-isopropylmalate dehydrogenase: UP12_12410.
  L-Aspartate => L-Asparagine. ATP + L-Aspartate + L-Glutamine + H2O <=> AMP + Diphosphate + L-Asparagine + L-Glutamate (R00578, EC 6.3.5.4). Catalysed by asparagine synthase (glutamine-hydrolysing): UP12_05400, UP12_13735.
  L-Glutamate => L-Glutamine. ATP + L-Glutamate + Ammonia <=> ADP + Orthophosphate + L-Glutamine (R00253, EC 6.3.1.2). Catalysed by glutamine synthetase: UP12_08500.
  L-Glutamine => L-Glutamate. 2 L-Glutamate + NADP+ <=> L-Glutamine + 2-Oxoglutarate + NADPH + H+ (R00114, EC 1.4.1.13). Catalysed by glutamate synthase (NADPH) large chain: UP12_09295; glutamate synthase (NADPH) small chain: UP12_09290.
  Glycine <=> L-Serine. 5,10-Methylenetetrahydrofolate + Glycine + H2O <=> Tetrahydrofolate + L-Serine (R00945, EC 2.1.2.1). Catalysed by glycine hydroxymethyltransferase: UP12_17225.
  L-Serine => Pyruvate. L-Serine <=> Pyruvate + Ammonia (R00220, EC 4.3.1.17, 4.3.1.19). Catalysed by L-serine dehydratase: UP12_07720, UP12_07725; threonine dehydratase: UP12_09760.
  (S)-1-Pyrroline-5-carboxylate => L-Proline. L-Proline + NAD+ <=> (S)-1-Pyrroline-5-carboxylate + NADH + H+ (R01248, EC 1.5.1.2). Catalysed by pyrroline-5-carboxylate reductase: UP12_06270, UP12_09340, UP12_10720.
  O-Phospho-L-serine => L-Cysteine. O-Phospho-L-serine + Hydrogen sulfide <=> L-Cysteine + Orthophosphate (R07274, EC 2.5.1.47). Catalysed by cysteine synthase: UP12_00440, UP12_13525.
  L-Histidinol => L-Histidine. L-Histidinol + 2 NAD+ + H2O <=> L-Histidine + 2 NADH + 2 H+ (R01158, EC 1.1.1.23). Catalysed by histidinol dehydrogenase: UP12_16270.
  L-Leucine <=> 4-Methyl-2-oxopentanoate. L-Leucine + 2-Oxoglutarate <=> 4-Methyl-2-oxopentanoate + L-Glutamate (R01090, EC 2.6.1.42). Catalysed by branched-chain amino acid aminotransferase: UP12_12435, UP12_17970.

Modules complete in this genome:
  Valine/isoleucine biosynthesis, pyruvate => valine / 2-oxobutanoate => isoleucine (M00019)
  Serine biosynthesis, glycerate-3P => serine (M00020)
  Cysteine biosynthesis, serine => cysteine (M00021)
  Shikimate pathway, phosphoenolpyruvate + erythrose-4P => chorismate (M00022)
  Histidine biosynthesis, PRPP => histidine (M00026)
  Ornithine biosynthesis, glutamate => ornithine (M00028)
  Formaldehyde assimilation, ribulose monophosphate pathway (M00345)
  Citrate cycle, first carbon oxidation, oxaloacetate => 2-oxoglutarate (M00010)
  Glycolysis, core module involving three-carbon compounds (M00002)
  PRPP biosynthesis, ribose-5P => PRPP (M00005)
  Lysine biosynthesis, acetyl-DAP pathway, aspartate => lysine (M00525)
  Pentose phosphate pathway, non-oxidative phase, fructose-6P => ribose-5P (M00007)
  Proline biosynthesis, glutamate => proline (M00015)
  Methionine biosynthesis, aspartate => homoserine => methionine (M00017)
  Threonine biosynthesis, aspartate => homoserine => threonine (M00018)
  Isoleucine biosynthesis, threonine => 2-oxobutanoate => isoleucine (M00570)
  Leucine biosynthesis, 2-oxoisovalerate => 2-oxoisocaproate (M00432)
  Cysteine biosynthesis, methionine => cysteine (M00609)
  Arginine biosynthesis, ornithine => arginine (M00844)
